One carbon pool by folate in Rothia dentocariosa ATCC 17931
Subsystem of 762948.4 (emmamglass/ProbioticsAndWomensHealth), a genome-scale metabolic model of Rothia dentocariosa ATCC 17931. It holds 15 reactions and 12 genes.
The model file names no subsystems; reactions are grouped by the subsystem or pathway that their identifiers have in BiGG, VMH, KEGG or MetaCyc, so a group may be only a fragment of its pathway.
Identifiers like lpil:LIP_0154 are KEGG genes, often of other species, which seem to stand in for this genome's matching genes.

reaction | equation | compartment | EC | gene rule | PMID
5-Formyltetrahydrofolate Cyclo-Ligase | 5-Formyltetrahydrofolate + ATP -> 5-10-Methenyltetrahydrofolate + ADP + Phosphate | cytosol | 6.3.3.2 | lpil:LIP_0154 or rdn:HMPREF0733_10211 | -
N2-Formyl-N1-(5-phospho-D-ribosyl)glycinamide formyltransferase | 2 H+ + Tetrahydrofolate + N-Formyl-GAR <-> GAR + H2O + 5-10-Methenyltetrahydrofolate | cytosol | 2.1.2.2 | rdn:HMPREF0733_11347 | -
Methenyltetrahydrofolate Cyclohydrolase | H+ + 10-Formyltetrahydrofolate <-> H2O + 5-10-Methenyltetrahydrofolate | cytosol | 3.5.4.9 | rdn:HMPREF0733_11351 | -
Methylenetetrahydrofolate Dehydrogenase (Nadp+) | NADPH + 5-10-Methenyltetrahydrofolate <-> NADP + 5-10-Methylenetetrahydrofolate | cytosol | 1.5.1.5 | rdn:HMPREF0733_11351 | -
5-Methyltetrahydrofolate:Nad+ Oxidoreductase | NADH + H+ + 5-10-Methylenetetrahydrofolate <-> 5-Methyltetrahydrofolate + NAD | cytosol | 1.5.1.20 | rdn:HMPREF0733_11052 | -
5,10-methylenetetrahydrofolate reductase (FADH)-(NADP) | NADPH + H+ + 5-10-Methylenetetrahydrofolate <-> NADP + 5-Methyltetrahydrofolate | cytosol | 1.5.1.20 | rdn:HMPREF0733_11052 | -
RXN-6321 | H+ + 5-Formyltetrahydrofolate -> H2O + 5-10-Methenyltetrahydrofolate | cytosol | 2.1.2.10 | naj:B1756_10535 or rdn:HMPREF0733_10318 | -
Formate--Tetrahydrofolate Ligase | Formate + Tetrahydrofolate + ATP <-> 10-Formyltetrahydrofolate + ADP + Phosphate | cytosol | 6.3.4.3 | rdn:HMPREF0733_12047 | -
10-Formyltetrahydrofolate:L-methionyl-tRNA N-formyltransferase | L-Methionyl-tRNA + 10-Formyltetrahydrofolate <-> N-Formylmethionyl-tRNA + H+ + Tetrahydrofolate | cytosol | 2.1.2.9 | exm:U719_10860 or rdn:HMPREF0733_12176 or ean:Eab7_1776 | -
5,6,7,8-Tetrahydrofolate:Nadp+ Oxidoreductase | Folate + 2 NADPH + 2 H+ <-> 2 NADP + Tetrahydrofolate | cytosol | 1.5.1.3 | rdn:HMPREF0733_10373 | -
5,6,7,8-tetrahydrofolate:NADP+ oxidoreductase | NADP + Tetrahydrofolate <-> NADPH + H+ + Dihydrofolate | cytosol | 1.5.1.3 | rdn:HMPREF0733_10373 | -
Dihydrofolate:NAD+ oxidoreductase | NAD + Dihydrofolate <-> NADH + H+ + Folate | cytosol | 1.5.1.3 | rdn:HMPREF0733_10373 | -
5,6,7,8-Tetrahydrofolate:NAD+ oxidoreductase | 2 NAD + Tetrahydrofolate <-> 2 NADH + 2 H+ + Folate | cytosol | 1.5.1.3 | rdn:HMPREF0733_10373 | -
Dihydrofolate:NADP+ oxidoreductase | NADP + Dihydrofolate <-> NADPH + H+ + Folate | cytosol | 1.5.1.3 | rdn:HMPREF0733_10373 | -
5,6,7,8-Tetrahydrofolate:NAD+ oxidoreductase | NADH + H+ + Dihydrofolate <-> NAD + Tetrahydrofolate | cytosol | 1.5.1.3 | rdn:HMPREF0733_10373 | -